Path2Models BMID000000142139: Nitrotoluene degradation
Organism: Cronobacter sakazakii SP291
3 reactions and 3 genes.
The model assigns no subsystems; reactions are grouped by the KEGG pathway of their KEGG reaction, so a group may be only a fragment of its pathway. Arrows are two-way because the pipeline did not curate directions.

1. R08042, EC 1.-.-.-
   H2O + 2-hydroxylamino-4,6-dinitrotoluene + 2 NAD(+) <=> 2 H(+) + 2 NADH(2-) + 2,4,6-trinitrotoluene  (intracellular)
   Genes: CSSP291_08955 or CSSP291_09565 or CSSP291_11615

2. R08017, EC 1.-.-.-
   2 H(+) + 2 NADH(2-) + 2,4,6-trinitrotoluene <=> 4-hydroxylamino-2,6-dinitrotoluene + H2O + 2 NAD(+)  (intracellular)
   Genes: CSSP291_08955 or CSSP291_09565 or CSSP291_11615

3. R08014, EC 1.-.-.-, 1.7.1.-
   2 H(+) + 2,4,6-trinitrotoluene + 2 NADPH <=> 4-hydroxylamino-2,6-dinitrotoluene + H2O + 2 NADP(+)  (intracellular)
   Genes: CSSP291_08955 or CSSP291_09565 or CSSP291_11615

Genes: CSSP291_08955, CSSP291_09565, CSSP291_11615